Alternate Carbon and Nitrogen source, D Amino acids Metabolism in an organism or community that the file does not name
Subsystem of SRR9205619.asm1 (Gibbons-Lab/2021_microbiome_course_data), a genome-scale metabolic model of an organism or community that the file does not name. It holds 9 reactions and 2 genes.
The model file names no subsystems; reactions are grouped by the subsystem or pathway that their identifiers have in BiGG, VMH, KEGG or MetaCyc, so a group may be only a fragment of its pathway.

reaction | equation | compartment | EC | gene rule | PMID
DAAD12: D Amino acid dehydrogenase  val D | FAD + H2O + D Valine + 2 H+ -> 3-Methyl-2-oxobutanoate + FADH2 + Ammonium | cytosol | - | k141_1788_1 | -
DAAD2: D Amino acid dehydrogenase  arg D | D-Arginine + FAD + H2O -> 2-Oxoarginine + FADH2 + Ammonium | cytosol | - | k141_1788_1 | -
DAAD5: D Amino acid dehydrogenase  orn D | FAD + H2O + D-Ornithine -> 5-Amino-2-oxopentanoate + FADH2 + Ammonium | cytosol | - | k141_1788_1 | -
DAAD7: D Amino acid dehydrogenase  pro D | FAD + D-Proline -> 1-Pyrroline-2-carboxylate + FADH2 | cytosol | - | k141_1788_1 | -
1P2CBXLR: Delta1 piperideine 2 carboxylate reductase | 1-Pyrroline-2-carboxylate + 2 H+ + NADPH -> NADP+ + L-Proline | cytosol | - | - | -
DAAD8: D Amino acid dehydrogenase  ser D | FAD + H2O + D-Serine -> FADH2 + Hydroxypyruvate + Ammonium | cytosol | - | k141_1788_1 | -
DLCYSR: Cysteine racemase | L-Cysteine <-> D-Cysteine | cytosol | - | k141_388_42 | -
DLMETR: Methionine racemase | L-Methionine <-> D-Methionine | cytosol | - | k141_388_42 | -
DAAD4: D Amino acid dehydrogenase  D met | FAD + H2O + D-Methionine -> 2-keto-4-methylthiobutyrate + FADH2 + Ammonium | cytosol | - | k141_1788_1 | -

Genes: k141_1788_1, k141_388_42